Organism: Homo sapiens
Category: Metabolic

Summary:
A triglyceride (TG, triacylglycerol, TAG, or triacylglyceride) is an ester derived from glycerol and three fatty acids. Triglycerides are the main constituents of body fat in humans and other animals, as well as vegetable fat. They are also present in the blood to enable the bidirectional transference of adipose fat and blood glucose from the liver, and are a major component of human skin oils. (Wikipedia) De novo biosynthesis of triglycerides is also known as the phosphatidic acid pathway, and it is mainly associated with the liver and adipose tissue. All membrane-localized enzymes are coloured dark green in the image. First, dihydroxyacetone phosphate (or glycerone phosphate) from glycolysis is used by the cytosolic enzyme glycerol-3-phosphate dehydrogenase [NAD(+)] to synthesize sn-glycerol 3-phosphate. Second, the mitochondrial outer membrane enzyme glycerol-3-phosphate acyltransferase esterifies an acyl-group to the sn-1 position of sn-glycerol 3-phosphate to form 1-acyl-sn-glycerol 3-phosphate (lysophosphatidic acid or LPA). The next three steps are localized to the endoplasmic reticulum membrane. The enzyme 1-acyl-sn-glycerol-3-phosphate acyltransferase converts LPA into phosphatidic acid (1,2-diacyl-sn-glycerol 3-phosphate) by esterifying an acyl-group to the sn-2 position of the glycerol backbone. Next, magnesium-dependent phosphatidate phosphatase catalyzes the conversion of phosphatidic acid into diacylglycerol. Last, the enzyme diacylglycerol O-acyltransferase synthesizes triacylglycerol from diacylglycerol and a fatty acyl-CoA.

Reactions and transport:
1. NADH + Dihydroxyacetone phosphate + Hydrogen Ion => NAD + Glycerol 3-phosphate; enzyme: Glycerol-3-phosphate dehydrogenase [NAD(+)], cytoplasmic (GPD1)
2. Myristoleoyl-CoA + Glycerol 3-phosphate => Coenzyme A + LPA(14:1(9Z)/0:0); enzyme: Glycerol-3-phosphate acyltransferase 1, mitochondrial (GPAM)
3. Eicosanoyl-CoA + LPA(14:1(9Z)/0:0) => Coenzyme A + PA(14:1(9Z)/20:0); enzyme: 1-acyl-sn-glycerol-3-phosphate acyltransferase alpha (AGPAT1)
4. PA(14:1(9Z)/20:0) + Water => DG(14:1(9Z)/20:0/0:0) + Phosphate; enzyme: Phosphatidate phosphatase LPIN1 (LPIN1)
5. DG(14:1(9Z)/20:0/0:0) + Meadoyl-CoA => Coenzyme A + TG(14:1(9Z)/20:0/20:3(5Z,8Z,11Z)); enzyme: Diacylglycerol O-acyltransferase 1 (DGAT1)

Linked pathways:
Glycolysis via Dihydroxyacetone phosphate

Proteins:
Glycerol-3-phosphate acyltransferase 1, mitochondrial (GPAM, Q9HCL2); Glycerol-3-phosphate dehydrogenase [NAD(+)], cytoplasmic (GPD1, P21695); 1-acyl-sn-glycerol-3-phosphate acyltransferase alpha (AGPAT1, Q99943); Diacylglycerol O-acyltransferase 1 (DGAT1, O75907); Phosphatidate phosphatase LPIN1 (LPIN1, Q14693)

Metabolites:
Coenzyme A; DG(14:1(9Z)/20:0/0:0); Dihydroxyacetone phosphate; Eicosanoyl-CoA; Glycerol 3-phosphate; Hydrogen Ion; LPA(14:1(9Z)/0:0); Meadoyl-CoA; Myristoleoyl-CoA; NAD; NADH; PA(14:1(9Z)/20:0); Phosphate; TG(14:1(9Z)/20:0/20:3(5Z,8Z,11Z)); Water

References:
PMID 18238778, PMID 21873652, PMID 16214399, PMID 8944226, PMID 24549054, PMID 7772607, PMID 14702039, PMID 17974005

Pathway: De Novo Triacylglycerol Biosynthesis TG(14:1(9Z)/20:0/20:3(5Z,8Z,11Z)) (SMP0020724, PW021599)